Iron uptake and metabolism in Achromobacter
Subsystem of Fig3A_workspace (cristalzucsd/Achromobacter_xylosoxidans), a genome-scale metabolic model of Achromobacter. It holds 13 reactions and 12 genes.
The model file names no subsystems; reactions are grouped by the subsystem or pathway that their identifiers have in BiGG, VMH, KEGG or MetaCyc, so a group may be only a fragment of its pathway.

reaction | equation | compartment | EC | gene rule | PMID
L Aspartate 3 hydroxylase | 2-Oxoglutarate + L-Aspartate + O2 => Erythro 3 HydroxyL aspartate + CO2 + Succinate | cytosol | - | - | -
Ferribactin synthase  P putida specific | L-2,4-Diaminobutanoate + Erythro 3 HydroxyL aspartate + L-Aspartate + Glycine + H+ + N5 hydroxyL ornithine + Ornithine + L-Serine => Ferribactin Pputida KT2440 specific + 6 H2O | cytosol | - | G_fig_222_273_peg_1708 [fig_222_273_peg_1708] | -
Carboxymycobactin transport via ton system  extracellular | Iron(III) chelated carboxymycobactin T (R=8 carbon, final carbon is carboxyl group) [extracellular space] + H+ [periplasm] => Iron(III) chelated carboxymycobactin T (R=8 carbon, final carbon is carboxyl group) [periplasm] + H+ [cytosol] | several | - | G_fig_222_273_peg_1892 [fig_222_273_peg_1892] and G_fig_222_273_peg_4292 [fig_222_273_peg_4292] and G_fig_222_273_peg_844 [fig_222_273_peg_844] | -
Carboxymycobactin transport via ABC system  periplasm | ATP [cytosol] + Iron(III) chelated carboxymycobactin T (R=8 carbon, final carbon is carboxyl group) [periplasm] + H2O [cytosol] => ADP [cytosol] + Iron(III) chelated carboxymycobactin T (R=8 carbon, final carbon is carboxyl group) [cytosol] + H+ [cytosol] + Phosphate [cytosol] | several | - | G_fig_222_273_peg_3825 [fig_222_273_peg_3825] or G_fig_222_273_peg_5316 [fig_222_273_peg_5316] | -
Carboxymycobactin secretion  to periplasm | Carboxymycobactin T (R=8 carbon, final carbon is carboxyl group) [cytosol] + H+ [periplasm] => Carboxymycobactin T (R=8 carbon, final carbon is carboxyl group) [periplasm] + H+ [cytosol] | several | - | - | -
Carboxymycobactin secretion  to extracellular | Carboxymycobactin T (R=8 carbon, final carbon is carboxyl group) [periplasm] + H+ [periplasm] => Carboxymycobactin T (R=8 carbon, final carbon is carboxyl group) [extracellular space] + H+ [cytosol] | several | - | - | -
Iron transport from ferric dicitrate via ABC system  periplasm | ATP [cytosol] + Fe(III)dicitrate [periplasm] + H2O [cytosol] => ADP [cytosol] + Fe(III)dicitrate [cytosol] + H+ [cytosol] + Phosphate [cytosol] | several | - | G_fig_222_273_peg_3825 [fig_222_273_peg_3825] or G_fig_222_273_peg_5316 [fig_222_273_peg_5316] | -
Ferric dicitrate reductase  fmn | 2 Fe(III)dicitrate + Reduced FMN => 4 Citrate + 2 Fe2+ + FMN C17H19N4O9P + 2 H+ | cytosol | - | G_fig_222_273_peg_1374 [fig_222_273_peg_1374] or G_fig_222_273_peg_3190 [fig_222_273_peg_3190] | -
L ornithine 5 monooxygenase | Nicotinamide adenine dinucleotide - reduced + O2 + Ornithine => H2O + N5 hydroxyL ornithine + Nicotinamide adenine dinucleotide | cytosol | - | - | -
Pyoverdine maduration I | Ferribactin Pputida KT2440 specific => Pyoverdine precursor I | periplasm | - | G_fig_222_273_peg_5101 [fig_222_273_peg_5101] | -
Pyoverdine maduration 2 | Pyoverdine precursor I => Pyoverdine P putida specific | periplasm | - | - | -
Pyoverdine export system | ATP [cytosol] + H2O [cytosol] + Pyoverdine P putida specific [periplasm] => ADP [cytosol] + H+ [cytosol] + Phosphate [cytosol] + Pyoverdine P putida specific [extracellular space] | several | - | G_fig_222_273_peg_1024 [fig_222_273_peg_1024] and G_fig_222_273_peg_1025 [fig_222_273_peg_1025] and G_fig_222_273_peg_1026 [fig_222_273_peg_1026] | -
Ferripyoverdine complex formation  P putida KT2440 specific | Iron (Fe3+) + Pyoverdine P putida specific <=> Ferrypyoverdine P putida KT2440 specific | extracellular space | - | none (spontaneous) | -

Genes: G_fig_222_273_peg_3825, G_fig_222_273_peg_5316, G_fig_222_273_peg_1892, G_fig_222_273_peg_4292, G_fig_222_273_peg_844, G_fig_222_273_peg_1708, G_fig_222_273_peg_1374, G_fig_222_273_peg_3190, G_fig_222_273_peg_1024, G_fig_222_273_peg_1025, G_fig_222_273_peg_1026, G_fig_222_273_peg_5101